Reactions with no subsystem in an organism or community that the file does not name
Subsystem of SRR9220459.asm1 (Gibbons-Lab/2021_microbiome_course_data), a genome-scale metabolic model of an organism or community that the file does not name. It holds 34 reactions and 35 genes.

1. Aryl alcohol dehydrogenase
   Nicotinamide adenine dinucleotide - reduced + Phenylacetaldehyde ⇌ Nicotinamide adenine dinucleotide + Phenylethyl alcohol  (cytosol)
   Genes: k141_223_6

2. Phosphoadenylyl selenate reductase  thioredoxin
   3'-Phosphoadenylylselenate + Reduced thioredoxin → 2 H+ + Adenosine 3',5'-bisphosphate + Selenite + Oxidized thioredoxin  (cytosol)
   Genes: k141_444_3 or k141_65_18

3. Phosphomethylpyrimidine synthase
   5-amino-1-(5-phospho-D-ribosyl)imidazole + S-Adenosyl-L-methionine → 4-Amino-2-methyl-5-phosphomethylpyrimidine + Carbon monoxide + 5'-Deoxyadenosine + Formate + H+ + L-Methionine  (cytosol)
   Genes: k141_349_4

4. 4-amino-5-hydroxymethyl-2-methylpyrimidine 5-phosphotransferase (ATP)
   4-Amino-2-methyl-5-phosphomethylpyrimidine + ATP → 2-Methyl-4-amino-5-hydroxymethylpyrimidine diphosphate + ADP + H+  (cytosol)

5. Biomass reaction
   0.000223 10-Formyltetrahydrofolate + 0.513689 L-Alanine + 0.000223 S-Adenosyl-L-methionine + 0.295792 L-Arginine + 0.241055 L-Asparagine + 0.241055 L-Aspartate + 54.1248 ATP + 0.005205 Calcium + 0.005205 Chloride + 0.000576 Coenzyme A + 0.0001 Co2+ + 0.133508 CTP + 0.000709 Copper + 0.09158 L-Cysteine + 0.026166 DATP + 0.027017 DCTP + 0.027017 DGTP + 0.026166 DTTP + 0.000223 Flavin adenine dinucleotide oxidized + 0.006715 Fe2+ + 0.007808 Iron (Fe3+) + 0.26316 L-Glutamine + 0.26316 L-Glutamate + 0.612638 Glycine + 0.215096 GTP + 48.6015 H2O + 0.094738 L-Histidine + 0.290529 L-Isoleucine + 0.195193 Potassium + 0.450531 L-Leucine + 0.343161 L-Lysine + 0.153686 L-Methionine + 0.008675 Magnesium + 0.000223 5,10-Methylenetetrahydrofolate + 0.000691 Manganese + 0.0001 Menaquinol 8 + 0.001831 Nicotinamide adenine dinucleotide + 0.000447 Nicotinamide adenine dinucleotide phosphate + 0.185265 L-Phenylalanine + 0.221055 L-Proline + 0.000223 Pyridoxal 5'-phosphate + 0.000223 Riboflavin C17H20N4O6 + 0.215792 L-Serine + 0.004338 Sulfate + 0.000223 5,6,7,8-Tetrahydrofolate + 0.000223 Thiamine diphosphate + 0.253687 L-Threonine + 0.056843 L-Tryptophan + 0.137896 L-Tyrosine + 0.1 Undecaprenyl-diphospho-N-acetylmuramoyl-(N-acetylglucosamine)-L-ala-D-glu-meso-2,6-diaminopimeloyl-D-ala-D-ala + 0.144104 UTP + 0.423162 L-Valine + 0.000341 Zinc → 53.95 ADP + 53.95 H+ + 53.9457 Phosphate + 0.773903 Diphosphate  (cytosol)

6. Anthranilate synthase (NH3)
   Chorismate + Ammonia → Anthranilate + H2O + Pyruvate  (cytosol)
   Genes: k141_336_21 and k141_336_22

7. Pyruvate acetaldehydetransferase (decarboxylating)
   2 H+ + Pyruvate + Thiamine diphosphate → 2-(alpha-Hydroxyethyl)thiamine diphosphate + CO2  (cytosol)
   Genes: k141_100_42 and k141_169_17 and k141_344_18

8. 2-aceto-2-hydroxybutanoate synthase
   2-(alpha-Hydroxyethyl)thiamine diphosphate + 2-Oxobutanoate → (S)-2-Aceto-2-hydroxybutanoate + H+ + Thiamine diphosphate  (cytosol)
   Genes: k141_100_42 and k141_169_17 and k141_344_18

9. PDC
   2-(alpha-Hydroxyethyl)thiamine diphosphate ⇌ Acetaldehyde + Thiamine diphosphate  (cytosol)

10. Acetolactate synthase
   2-(alpha-Hydroxyethyl)thiamine diphosphate + Pyruvate → (S)-2-Acetolactate + H+ + Thiamine diphosphate  (cytosol)
   Genes: k141_100_42 and k141_169_17 and k141_344_18

11. L-aspartate oxidase (deaminating; oxaloacetate)
   L-Aspartate + H2O + O2 → Hydrogen peroxide + H+ + Ammonia + Oxaloacetate  (cytosol)
   Genes: k141_476_7

12. Carbamate kinase
   ATP + CO2 + Ammonia → ADP + Carbamoyl phosphate + H+  (cytosol)
   Genes: k141_134_1

13. Creatinine amidohydrolase, EC 3.5.2.10
   Creatinine + H2O → Creatine cytosol  (cytosol)
   Genes: k141_29_17

14. CTP synthase (NH3)
   ATP + Ammonia + UTP → ADP + CTP + H+ + Phosphate  (cytosol)
   Genes: k141_262_18

15. Cysteine lyase (nadph)
   L-Cysteine + H+ + Nicotinamide adenine dinucleotide phosphate - reduced → L-Alanine + Hydrogen sulfide + Nicotinamide adenine dinucleotide phosphate  (cytosol)
   Genes: k141_454_22

16. 1 4 dihydroxy 2 naphthoate octaprenyltransferase
   1,4-Dihydroxy-2-naphthoate + Nicotinamide adenine dinucleotide + All-trans-Octaprenyl diphosphate → 2-Demethylmenaquinone 8 + CO2 + Nicotinamide adenine dinucleotide - reduced + Diphosphate  (cytosol)

17. Diaminohydroxyphosphoribosylaminopyrimidine deaminase
   2 5 Diamino 6 hydroxy 4 5 phosphoribosylamino pyrimidine + H2O → 5-Amino-6-(5'-phosphoribosylamino)uracil + Ammonia  (cytosol)
   Genes: k141_61_166

18. FGFT
   N2-Formyl-N1-(5-phospho-D-ribosyl)glycinamide + 2 H+ + 5,6,7,8-Tetrahydrofolate → N1-(5-Phospho-D-ribosyl)glycinamide + H2O + 5,10-Methenyltetrahydrofolate  (cytosol)
   Genes: k141_158_4

19. Fumarate reductase NADH
   Fumarate + H+ + Nicotinamide adenine dinucleotide - reduced → Nicotinamide adenine dinucleotide + Succinate  (cytosol)
   Genes: k141_424_19

20. Glutamine synthetase
   ATP + L-Glutamate + Ammonia → ADP + L-Glutamine + Phosphate  (cytosol)
   Genes: k141_262_29 or k141_336_13

21. Glutamyl tRNA synthetase
   ATP + L-Glutamate + TRNA (Glu) → AMP + L-Glutamyl-tRNA(Glu) + Diphosphate  (cytosol)
   Genes: k141_61_37

22. Glycine oxidase
   Glycine + H2O + O2 → Glyoxylate + Hydrogen peroxide + H+ + Ammonia  (cytosol)
   Genes: k141_175_38

23. Histidinol dehydrogenase
   L-Histidinol + Nicotinamide adenine dinucleotide → 2 H+ + L-Histidinal + Nicotinamide adenine dinucleotide - reduced  (cytosol)
   Genes: k141_293_3

24. Histidinal dehydrogenase
   H2O + L-Histidinal + Nicotinamide adenine dinucleotide → H+ + L-Histidine + Nicotinamide adenine dinucleotide - reduced  (cytosol)
   Genes: k141_293_3

25. Hydroxymethylbilane synthase
   H2O + 4 Porphobilinogen → 4 H+ + Hydroxymethylbilane + 4 Ammonia  (cytosol)
   Genes: k141_344_68

26. 2C-methyl-D-erythritol 2,4 cyclodiphosphate dehydratase (FRDX)
   2-C-methyl-D-erythritol 2,4-cyclodiphosphate + 2 Reduced ferredoxin + H+ → 2 Oxidized ferredoxin + 1-hydroxy-2-methyl-2-(E)-butenyl 4-diphosphate + H2O  (cytosol)
   Genes: k141_172_19

27. NADH peroxidase, EC 1.11.1.1
   Hydrogen peroxide + H+ + Nicotinamide adenine dinucleotide - reduced → 2 H2O + Nicotinamide adenine dinucleotide  (cytosol)
   Genes: k141_246_4 or k141_377_8

28. NADH oxidase, EC 1.6.3.1, 1.6.3.3
   H+ + Nicotinamide adenine dinucleotide - reduced + O2 → Hydrogen peroxide + Nicotinamide adenine dinucleotide  (cytosol)
   Genes: k141_173_4

29. L-phenylalanine oxidoreductase (decarboxylating)
   O2 + L-Phenylalanine → CO2 + H2O + 2 Phenylacetamide  (cytosol)

30. Amidase
   H2O + 2 Phenylacetamide → H+ + Ammonia + Phenylacetic acid  (cytosol)
   Genes: k141_262_33

31. L-threonine deaminase
   L-Threonine → 2-Oxobutanoate + H+ + Ammonia  (cytosol)
   Genes: k141_140_24

32. Tryptophan synthase
   C'-(3-Indolyl)-glycerol 3-phosphate → Glyceraldehyde 3-phosphate + Indole  (cytosol)
   Genes: k141_336_16 and k141_336_17

33. Tryptophan synthase
   Indole + L-Serine ⇌ H2O + L-Tryptophan  (cytosol)
   Genes: k141_336_16 and k141_336_17

34. Urease
   H2O + Urea → CO2 + 2 Ammonia  (cytosol)
   Genes: k141_46_38 and k141_46_39 and k141_46_40 and k141_46_44

Genes: k141_223_6, k141_100_42, k141_169_17, k141_344_18, k141_444_3, k141_65_18, k141_349_4, k141_262_33, k141_336_21, k141_336_22, k141_476_7, k141_134_1, k141_29_17, k141_262_18, k141_454_22, k141_61_166, k141_158_4, k141_424_19, k141_262_29, k141_336_13, k141_61_37, k141_175_38, k141_293_3, k141_344_68, k141_172_19, k141_246_4, k141_377_8, k141_173_4, k141_140_24, k141_336_16, k141_336_17, k141_46_38, k141_46_39, k141_46_40, k141_46_44